OCT_reduced_model_CF_WT_P2_Bio143 (LewisLabUCSD/iCHO3K): TRANSPORT, EXTRACELLULAR (part 4 of 4)
Organism: an organism or community that the file does not name
691 reactions and 139 genes.

reaction | equation | compartment | EC | gene rule | PMID
Amino Acid-Polyamine-Organocation (APC) TCDB:2.A.3.8.1 | l-valine [cytosol] + l-methionine [extracellular space] ⇌ l-methionine [cytosol] + l-valine [extracellular space] | several | - | Slc7a5 | -
Amino Acid-Polyamine-Organocation (APC) TCDB:2.A.3.8.1 | l-threonine [cytosol] + l-methionine [extracellular space] ⇌ l-methionine [cytosol] + l-threonine [extracellular space] | several | - | Slc7a5 | -
Y+LAT2 Utilized transport | l-methionine [cytosol] + sodium [extracellular space] + l-serine [extracellular space] → l-serine [cytosol] + sodium [cytosol] + l-methionine [extracellular space] | several | - | Slc7a6 and Slc3a2 | -
Y+LAT2 Utilized transport | l-serine [cytosol] + sodium [extracellular space] + l-methionine [extracellular space] → l-methionine [cytosol] + sodium [cytosol] + l-serine [extracellular space] | several | - | Slc7a6 and Slc3a2 | -
Y+LAT2 Utilized transport | l-methionine [cytosol] + sodium [extracellular space] + l-tryptophan [extracellular space] → l-tryptophan [cytosol] + sodium [cytosol] + l-methionine [extracellular space] | several | - | Slc7a6 and Slc3a2 | -
Y+LAT2 Utilized transport | l-tryptophan [cytosol] + sodium [extracellular space] + l-methionine [extracellular space] → l-methionine [cytosol] + sodium [cytosol] + l-tryptophan [extracellular space] | several | - | Slc7a6 and Slc3a2 | -
Y+LAT2 Utilized transport | l-methionine [cytosol] + sodium [extracellular space] + l-phenylalanine [extracellular space] → l-phenylalanine [cytosol] + sodium [cytosol] + l-methionine [extracellular space] | several | - | Slc7a6 and Slc3a2 | -
Y+LAT2 Utilized transport | l-phenylalanine [cytosol] + sodium [extracellular space] + l-methionine [extracellular space] → l-methionine [cytosol] + sodium [cytosol] + l-phenylalanine [extracellular space] | several | - | Slc7a6 and Slc3a2 | -
Y+LAT2 Utilized transport | l-methionine [cytosol] + sodium [extracellular space] + l-tyrosine [extracellular space] → l-tyrosine [cytosol] + sodium [cytosol] + l-methionine [extracellular space] | several | - | Slc7a6 and Slc3a2 | -
Y+LAT2 Utilized transport | l-tyrosine [cytosol] + sodium [extracellular space] + l-methionine [extracellular space] → l-methionine [cytosol] + sodium [cytosol] + l-tyrosine [extracellular space] | several | - | Slc7a6 and Slc3a2 | -
Y+LAT2 Utilized transport | l-methionine [cytosol] + l-leucine [extracellular space] + sodium [extracellular space] → l-leucine [cytosol] + sodium [cytosol] + l-methionine [extracellular space] | several | - | Slc7a6 and Slc3a2 | -
Y+LAT2 Utilized transport | l-leucine [cytosol] + sodium [extracellular space] + l-serine [extracellular space] → l-serine [cytosol] + l-leucine [extracellular space] + sodium [cytosol] | several | - | Slc7a6 and Slc3a2 | -
Y+LAT2 Utilized transport | l-serine [cytosol] + l-leucine [extracellular space] + sodium [extracellular space] → l-leucine [cytosol] + sodium [cytosol] + l-serine [extracellular space] | several | - | Slc7a6 and Slc3a2 | -
Y+LAT2 Utilized transport | l-leucine [cytosol] + sodium [extracellular space] + l-methionine [extracellular space] → l-methionine [cytosol] + l-leucine [extracellular space] + sodium [cytosol] | several | - | Slc7a6 and Slc3a2 | -
Y+LAT2 Utilized transport | l-tryptophan [cytosol] + l-leucine [extracellular space] + sodium [extracellular space] → l-leucine [cytosol] + sodium [cytosol] + l-tryptophan [extracellular space] | several | - | Slc7a6 and Slc3a2 | -
Y+LAT2 Utilized transport | l-leucine [cytosol] + sodium [extracellular space] + l-tryptophan [extracellular space] → l-tryptophan [cytosol] + l-leucine [extracellular space] + sodium [cytosol] | several | - | Slc7a6 and Slc3a2 | -
Y+LAT2 Utilized transport | l-phenylalanine [cytosol] + l-leucine [extracellular space] + sodium [extracellular space] → l-leucine [cytosol] + sodium [cytosol] + l-phenylalanine [extracellular space] | several | - | Slc7a6 and Slc3a2 | -
Y+LAT2 Utilized transport | l-leucine [cytosol] + sodium [extracellular space] + l-phenylalanine [extracellular space] → l-phenylalanine [cytosol] + l-leucine [extracellular space] + sodium [cytosol] | several | - | Slc7a6 and Slc3a2 | -
Y+LAT2 Utilized transport | l-tyrosine [cytosol] + l-leucine [extracellular space] + sodium [extracellular space] → l-leucine [cytosol] + sodium [cytosol] + l-tyrosine [extracellular space] | several | - | Slc7a6 and Slc3a2 | -
Y+LAT2 Utilized transport | l-leucine [cytosol] + sodium [extracellular space] + l-tyrosine [extracellular space] → l-tyrosine [cytosol] + l-leucine [extracellular space] + sodium [cytosol] | several | - | Slc7a6 and Slc3a2 | -
Y+LAT2 Utilized transport | l-proline [cytosol] + l-leucine [extracellular space] + sodium [extracellular space] → l-leucine [cytosol] + sodium [cytosol] + l-proline [extracellular space] | several | - | Slc7a6 and Slc3a2 | -
Y+LAT2 Utilized transport | l-leucine [cytosol] + sodium [extracellular space] + l-proline [extracellular space] → l-proline [cytosol] + l-leucine [extracellular space] + sodium [cytosol] | several | - | Slc7a6 and Slc3a2 | -
Y+LAT2 Utilized transport | l-valine [cytosol] + l-leucine [extracellular space] + sodium [extracellular space] → l-leucine [cytosol] + sodium [cytosol] + l-valine [extracellular space] | several | - | Slc7a6 and Slc3a2 | -
Y+LAT2 Utilized transport | l-leucine [cytosol] + sodium [extracellular space] + l-valine [extracellular space] → l-valine [cytosol] + l-leucine [extracellular space] + sodium [cytosol] | several | - | Slc7a6 and Slc3a2 | -
Y+LAT2 Utilized transport | l-threonine [cytosol] + l-leucine [extracellular space] + sodium [extracellular space] → l-leucine [cytosol] + sodium [cytosol] + l-threonine [extracellular space] | several | - | Slc7a6 and Slc3a2 | -
Y+LAT2 Utilized transport | l-leucine [cytosol] + sodium [extracellular space] + l-threonine [extracellular space] → l-threonine [cytosol] + l-leucine [extracellular space] + sodium [cytosol] | several | - | Slc7a6 and Slc3a2 | -
Amino Acid-Polyamine-Organocation (APC) TCDB:2.A.3.8.1 | l-threonine [cytosol] + l-tryptophan [extracellular space] ⇌ l-tryptophan [cytosol] + l-threonine [extracellular space] | several | - | Slc7a5 | -
Amino Acid-Polyamine-Organocation (APC) TCDB:2.A.3.8.1 | l-threonine [cytosol] + l-tyrosine [extracellular space] ⇌ l-tyrosine [cytosol] + l-threonine [extracellular space] | several | - | Slc7a5 | -
Amino Acid-Polyamine-Organocation (APC) TCDB:2.A.3.8.1 | l-threonine [cytosol] + l-proline [extracellular space] ⇌ l-proline [cytosol] + l-threonine [extracellular space] | several | - | Slc7a5 and Slc3a2 | -
Amino Acid-Polyamine-Organocation (APC) TCDB:2.A.3.8.1 | l-proline [cytosol] + l-serine [extracellular space] ⇌ l-serine [cytosol] + l-proline [extracellular space] | several | - | Slc7a5 | -
Amino Acid-Polyamine-Organocation (APC) TCDB:2.A.3.8.1 | l-proline [cytosol] + l-tryptophan [extracellular space] ⇌ l-tryptophan [cytosol] + l-proline [extracellular space] | several | - | Slc7a5 | -
Amino Acid-Polyamine-Organocation (APC) TCDB:2.A.3.8.1 | l-proline [cytosol] + l-phenylalanine [extracellular space] ⇌ l-phenylalanine [cytosol] + l-proline [extracellular space] | several | - | Slc7a5 | -
Transport of L-Kynurenine | l-phenylalanine [cytosol] + l-kynurenine [extracellular space] → l-kynurenine [cytosol] + l-phenylalanine [extracellular space] | several | - | Slc7a8 | -
L-phenylalanine transport via diffusion (extracellular to cytosol) | l-phenylalanine [extracellular space] ⇌ l-phenylalanine [cytosol] | several | - | Slc16a10 or Slc43a2 or Slc43a1 | -
Y+LAT2 Utilized transport | l-phenylalanine [cytosol] + sodium [extracellular space] + l-serine [extracellular space] → l-serine [cytosol] + sodium [cytosol] + l-phenylalanine [extracellular space] | several | - | Slc7a6 and Slc3a2 | -
Y+LAT2 Utilized transport | l-serine [cytosol] + sodium [extracellular space] + l-phenylalanine [extracellular space] → l-phenylalanine [cytosol] + sodium [cytosol] + l-serine [extracellular space] | several | - | Slc7a6 and Slc3a2 | -
Y+LAT2 Utilized transport | l-phenylalanine [cytosol] + sodium [extracellular space] + l-tryptophan [extracellular space] → l-tryptophan [cytosol] + sodium [cytosol] + l-phenylalanine [extracellular space] | several | - | Slc7a6 and Slc3a2 | -
Y+LAT2 Utilized transport | l-tryptophan [cytosol] + sodium [extracellular space] + l-phenylalanine [extracellular space] → l-phenylalanine [cytosol] + sodium [cytosol] + l-tryptophan [extracellular space] | several | - | Slc7a6 and Slc3a2 | -
Y+LAT2 Utilized transport | l-phenylalanine [cytosol] + sodium [extracellular space] + l-tyrosine [extracellular space] → l-tyrosine [cytosol] + sodium [cytosol] + l-phenylalanine [extracellular space] | several | - | Slc7a6 and Slc3a2 | -
Y+LAT2 Utilized transport | l-tyrosine [cytosol] + sodium [extracellular space] + l-phenylalanine [extracellular space] → l-phenylalanine [cytosol] + sodium [cytosol] + l-tyrosine [extracellular space] | several | - | Slc7a6 and Slc3a2 | -
Y+LAT2 Utilized transport | l-phenylalanine [cytosol] + sodium [extracellular space] + l-proline [extracellular space] → l-proline [cytosol] + sodium [cytosol] + l-phenylalanine [extracellular space] | several | - | Slc7a6 and Slc3a2 | -
Y+LAT2 Utilized transport | l-proline [cytosol] + sodium [extracellular space] + l-phenylalanine [extracellular space] → l-phenylalanine [cytosol] + sodium [cytosol] + l-proline [extracellular space] | several | - | Slc7a6 and Slc3a2 | -
Y+LAT2 Utilized transport | l-phenylalanine [cytosol] + sodium [extracellular space] + l-valine [extracellular space] → l-valine [cytosol] + sodium [cytosol] + l-phenylalanine [extracellular space] | several | - | Slc7a6 and Slc3a2 | -
Y+LAT2 Utilized transport | l-valine [cytosol] + sodium [extracellular space] + l-phenylalanine [extracellular space] → l-phenylalanine [cytosol] + sodium [cytosol] + l-valine [extracellular space] | several | - | Slc7a6 and Slc3a2 | -
Y+LAT2 Utilized transport | l-phenylalanine [cytosol] + sodium [extracellular space] + l-threonine [extracellular space] → l-threonine [cytosol] + sodium [cytosol] + l-phenylalanine [extracellular space] | several | - | Slc7a6 and Slc3a2 | -
Y+LAT2 Utilized transport | l-threonine [cytosol] + sodium [extracellular space] + l-phenylalanine [extracellular space] → l-phenylalanine [cytosol] + sodium [cytosol] + l-threonine [extracellular space] | several | - | Slc7a6 and Slc3a2 | -
Amino Acid-Polyamine-Organocation (APC) TCDB:2.A.3.8.15 | ornithine [extracellular space] + l-phenylalanine [cytosol] → ornithine [cytosol] + l-phenylalanine [extracellular space] | several | - | (Slc7a6 or Slc7a9) and Slc3a2 | -
Y+LAT2 Utilized transport | ornithine [cytosol] + sodium [extracellular space] + l-serine [extracellular space] → ornithine [extracellular space] + l-serine [cytosol] + sodium [cytosol] | several | - | Slc7a6 and Slc3a2 | -
Amino Acid-Polyamine-Organocation (APC) TCDB:2.A.3.8.15 | ornithine [extracellular space] + l-serine [cytosol] → ornithine [cytosol] + l-serine [extracellular space] | several | - | (Slc7a6 or Slc7a9) and Slc3a2 | -
Y+LAT2 Utilized transport | ornithine [cytosol] + sodium [extracellular space] + l-methionine [extracellular space] → ornithine [extracellular space] + l-methionine [cytosol] + sodium [cytosol] | several | - | Slc7a6 and Slc3a2 | -
Y+LAT2 Utilized transport | l-methionine [cytosol] + sodium [extracellular space] + l-proline [extracellular space] → l-proline [cytosol] + sodium [cytosol] + l-methionine [extracellular space] | several | - | Slc7a6 and Slc3a2 | -
Y+LAT2 Utilized transport | l-proline [cytosol] + sodium [extracellular space] + l-methionine [extracellular space] → l-methionine [cytosol] + sodium [cytosol] + l-proline [extracellular space] | several | - | Slc7a6 and Slc3a2 | -
Y+LAT2 Utilized transport | l-methionine [cytosol] + sodium [extracellular space] + l-valine [extracellular space] → l-valine [cytosol] + sodium [cytosol] + l-methionine [extracellular space] | several | - | Slc7a6 and Slc3a2 | -
Y+LAT2 Utilized transport | l-valine [cytosol] + sodium [extracellular space] + l-methionine [extracellular space] → l-methionine [cytosol] + sodium [cytosol] + l-valine [extracellular space] | several | - | Slc7a6 and Slc3a2 | -
Y+LAT2 Utilized transport | l-methionine [cytosol] + sodium [extracellular space] + l-threonine [extracellular space] → l-threonine [cytosol] + sodium [cytosol] + l-methionine [extracellular space] | several | - | Slc7a6 and Slc3a2 | -
Y+LAT2 Utilized transport | l-threonine [cytosol] + sodium [extracellular space] + l-methionine [extracellular space] → l-methionine [cytosol] + sodium [cytosol] + l-threonine [extracellular space] | several | - | Slc7a6 and Slc3a2 | -
Amino Acid-Polyamine-Organocation (APC) TCDB:2.A.3.8.15 | ornithine [extracellular space] + l-methionine [cytosol] → ornithine [cytosol] + l-methionine [extracellular space] | several | - | (Slc7a6 or Slc7a9) and Slc3a2 | -
Y+LAT2 Utilized transport | ornithine [cytosol] + sodium [extracellular space] + l-tryptophan [extracellular space] → ornithine [extracellular space] + l-tryptophan [cytosol] + sodium [cytosol] | several | - | Slc7a6 and Slc3a2 | -
Amino Acid-Polyamine-Organocation (APC) TCDB:2.A.3.8.15 | ornithine [extracellular space] + l-tryptophan [cytosol] → ornithine [cytosol] + l-tryptophan [extracellular space] | several | - | (Slc7a6 or Slc7a9) and Slc3a2 | -
Y+LAT2 Utilized transport | ornithine [cytosol] + sodium [extracellular space] + l-phenylalanine [extracellular space] → ornithine [extracellular space] + l-phenylalanine [cytosol] + sodium [cytosol] | several | - | Slc7a6 and Slc3a2 | -
Amino Acid-Polyamine-Organocation (APC) TCDB:2.A.3.8.15 | ornithine [extracellular space] + l-tyrosine [cytosol] → ornithine [cytosol] + l-tyrosine [extracellular space] | several | - | (Slc7a6 or Slc7a9) and Slc3a2 | -
Y+LAT2 Utilized transport | ornithine [cytosol] + sodium [extracellular space] + l-tyrosine [extracellular space] → ornithine [extracellular space] + l-tyrosine [cytosol] + sodium [cytosol] | several | - | Slc7a6 and Slc3a2 | -
Amino Acid-Polyamine-Organocation (APC) TCDB:2.A.3.8.15 | ornithine [extracellular space] + l-proline [cytosol] → ornithine [cytosol] + l-proline [extracellular space] | several | - | (Slc7a6 or Slc7a9) and Slc3a2 | -
Y+LAT2 Utilized transport | ornithine [cytosol] + sodium [extracellular space] + l-proline [extracellular space] → ornithine [extracellular space] + l-proline [cytosol] + sodium [cytosol] | several | - | Slc7a6 and Slc3a2 | -
Amino Acid-Polyamine-Organocation (APC) TCDB:2.A.3.8.15 | ornithine [extracellular space] + l-valine [cytosol] → ornithine [cytosol] + l-valine [extracellular space] | several | - | (Slc7a6 or Slc7a9) and Slc3a2 | -
Y+LAT2 Utilized transport | ornithine [cytosol] + sodium [extracellular space] + l-valine [extracellular space] → ornithine [extracellular space] + l-valine [cytosol] + sodium [cytosol] | several | - | Slc7a6 and Slc3a2 | -
Amino Acid-Polyamine-Organocation (APC) TCDB:2.A.3.8.15 | ornithine [extracellular space] + l-threonine [cytosol] → ornithine [cytosol] + l-threonine [extracellular space] | several | - | (Slc7a6 or Slc7a9) and Slc3a2 | -
Y+LAT2 Utilized transport | ornithine [cytosol] + sodium [extracellular space] + l-threonine [extracellular space] → ornithine [extracellular space] + l-threonine [cytosol] + sodium [cytosol] | several | - | Slc7a6 and Slc3a2 | -
Amino Acid-Polyamine-Organocation (APC) TCDB:2.A.3.8.15 | ornithine [extracellular space] + l-isoleucine [cytosol] → ornithine [cytosol] + l-isoleucine [extracellular space] | several | - | (Slc7a6 or Slc7a9) and Slc3a2 | -
Amino Acid-Polyamine-Organocation (APC) TCDB:2.A.3.8.1 | l-threonine [cytosol] + l-valine [extracellular space] ⇌ l-valine [cytosol] + l-threonine [extracellular space] | several | - | Slc7a5 and Slc3a2 | -
Y+LAT2 Utilized transport | l-tryptophan [cytosol] + sodium [extracellular space] + l-threonine [extracellular space] → l-threonine [cytosol] + sodium [cytosol] + l-tryptophan [extracellular space] | several | - | Slc7a6 and Slc3a2 | -
Y+LAT2 Utilized transport | l-threonine [cytosol] + sodium [extracellular space] + l-tryptophan [extracellular space] → l-tryptophan [cytosol] + sodium [cytosol] + l-threonine [extracellular space] | several | - | Slc7a6 and Slc3a2 | -
Y+LAT2 Utilized transport | l-tyrosine [cytosol] + sodium [extracellular space] + l-threonine [extracellular space] → l-threonine [cytosol] + sodium [cytosol] + l-tyrosine [extracellular space] | several | - | Slc7a6 and Slc3a2 | -
Y+LAT2 Utilized transport | l-threonine [cytosol] + sodium [extracellular space] + l-tyrosine [extracellular space] → l-tyrosine [cytosol] + sodium [cytosol] + l-threonine [extracellular space] | several | - | Slc7a6 and Slc3a2 | -
Y+LAT2 Utilized transport | l-proline [cytosol] + sodium [extracellular space] + l-threonine [extracellular space] → l-threonine [cytosol] + sodium [cytosol] + l-proline [extracellular space] | several | - | Slc7a6 and Slc3a2 | -
Amino Acid-Polyamine-Organocation (APC) TCDB:2.A.3.8.1 | l-proline [cytosol] + l-tyrosine [extracellular space] ⇌ l-tyrosine [cytosol] + l-proline [extracellular space] | several | - | Slc7a5 | -
Amino Acid-Polyamine-Organocation (APC) TCDB:2.A.3.8.1 | l-valine [cytosol] + l-proline [extracellular space] ⇌ l-proline [cytosol] + l-valine [extracellular space] | several | - | Slc7a5 and Slc3a2 | -
Y+LAT2 Utilized transport | l-proline [cytosol] + sodium [extracellular space] + l-serine [extracellular space] → l-serine [cytosol] + sodium [cytosol] + l-proline [extracellular space] | several | - | Slc7a6 and Slc3a2 | -
Y+LAT2 Utilized transport | l-serine [cytosol] + sodium [extracellular space] + l-proline [extracellular space] → l-proline [cytosol] + sodium [cytosol] + l-serine [extracellular space] | several | - | Slc7a6 and Slc3a2 | -
Y+LAT2 Utilized transport | l-proline [cytosol] + sodium [extracellular space] + l-tryptophan [extracellular space] → l-tryptophan [cytosol] + sodium [cytosol] + l-proline [extracellular space] | several | - | Slc7a6 and Slc3a2 | -
Y+LAT2 Utilized transport | l-tryptophan [cytosol] + sodium [extracellular space] + l-proline [extracellular space] → l-proline [cytosol] + sodium [cytosol] + l-tryptophan [extracellular space] | several | - | Slc7a6 and Slc3a2 | -
Y+LAT2 Utilized transport | l-proline [cytosol] + sodium [extracellular space] + l-tyrosine [extracellular space] → l-tyrosine [cytosol] + sodium [cytosol] + l-proline [extracellular space] | several | - | Slc7a6 and Slc3a2 | -
Y+LAT2 Utilized transport | l-tyrosine [cytosol] + sodium [extracellular space] + l-proline [extracellular space] → l-proline [cytosol] + sodium [cytosol] + l-tyrosine [extracellular space] | several | - | Slc7a6 and Slc3a2 | -
Y+LAT2 Utilized transport | l-proline [cytosol] + sodium [extracellular space] + l-valine [extracellular space] → l-valine [cytosol] + sodium [cytosol] + l-proline [extracellular space] | several | - | Slc7a6 and Slc3a2 | -
Y+LAT2 Utilized transport | l-valine [cytosol] + sodium [extracellular space] + l-proline [extracellular space] → l-proline [cytosol] + sodium [cytosol] + l-valine [extracellular space] | several | - | Slc7a6 and Slc3a2 | -
Amino Acid-Polyamine-Organocation (APC) TCDB:2.A.3.8.15 | l-proline [cytosol] + l-lysinium(1+) [extracellular space] → l-lysinium(1+) [cytosol] + l-proline [extracellular space] | several | - | (Slc7a6 or Slc7a9) and Slc3a2 | -
Y+LAT2 Utilized transport | l-lysinium(1+) [cytosol] + sodium [extracellular space] + l-threonine [extracellular space] → l-threonine [cytosol] + sodium [cytosol] + l-lysinium(1+) [extracellular space] | several | - | Slc7a6 and Slc3a2 | -
Amino Acid-Polyamine-Organocation (APC) TCDB:2.A.3.8.15 | l-valine [cytosol] + l-lysinium(1+) [extracellular space] → l-lysinium(1+) [cytosol] + l-valine [extracellular space] | several | - | (Slc7a6 or Slc7a9) and Slc3a2 | -
L-valine transport via diffusion (extracellular to cytosol) | l-valine [extracellular space] ⇌ l-valine [cytosol] | several | - | Slc43a1 or Slc43a2 | -
Amino Acid-Polyamine-Organocation (APC) TCDB:2.A.3.8.1 | l-valine [cytosol] + l-serine [extracellular space] ⇌ l-serine [cytosol] + l-valine [extracellular space] | several | - | Slc7a5 | -
Amino Acid-Polyamine-Organocation (APC) TCDB:2.A.3.8.1 | l-tryptophan [cytosol] + l-serine [extracellular space] ⇌ l-serine [cytosol] + l-tryptophan [extracellular space] | several | - | Slc7a5 | -
Amino Acid-Polyamine-Organocation (APC) TCDB:2.A.3.8.1 | l-tyrosine [cytosol] + l-serine [extracellular space] ⇌ l-serine [cytosol] + l-tyrosine [extracellular space] | several | - | Slc7a5 | -
Y+LAT2 Utilized transport | l-serine [cytosol] + sodium [extracellular space] + l-tryptophan [extracellular space] → l-tryptophan [cytosol] + sodium [cytosol] + l-serine [extracellular space] | several | - | Slc7a6 and Slc3a2 | -
Y+LAT2 Utilized transport | l-tryptophan [cytosol] + sodium [extracellular space] + l-serine [extracellular space] → l-serine [cytosol] + sodium [cytosol] + l-tryptophan [extracellular space] | several | - | Slc7a6 and Slc3a2 | -
Y+LAT2 Utilized transport | l-serine [cytosol] + sodium [extracellular space] + l-tyrosine [extracellular space] → l-tyrosine [cytosol] + sodium [cytosol] + l-serine [extracellular space] | several | - | Slc7a6 and Slc3a2 | -
Y+LAT2 Utilized transport | l-tyrosine [cytosol] + sodium [extracellular space] + l-serine [extracellular space] → l-serine [cytosol] + sodium [cytosol] + l-tyrosine [extracellular space] | several | - | Slc7a6 and Slc3a2 | -
Y+LAT2 Utilized transport | l-serine [cytosol] + sodium [extracellular space] + l-valine [extracellular space] → l-valine [cytosol] + sodium [cytosol] + l-serine [extracellular space] | several | - | Slc7a6 and Slc3a2 | -
Y+LAT2 Utilized transport | l-valine [cytosol] + sodium [extracellular space] + l-serine [extracellular space] → l-serine [cytosol] + sodium [cytosol] + l-valine [extracellular space] | several | - | Slc7a6 and Slc3a2 | -
Amino Acid-Polyamine-Organocation (APC) TCDB:2.A.3.8.1 | l-valine [cytosol] + l-tryptophan [extracellular space] ⇌ l-tryptophan [cytosol] + l-valine [extracellular space] | several | - | Slc7a5 | -
Amino Acid-Polyamine-Organocation (APC) TCDB:2.A.3.8.1 | l-tyrosine [cytosol] + l-tryptophan [extracellular space] ⇌ l-tryptophan [cytosol] + l-tyrosine [extracellular space] | several | - | Slc7a5 | -
Y+LAT2 Utilized transport | l-tryptophan [cytosol] + sodium [extracellular space] + l-tyrosine [extracellular space] → l-tyrosine [cytosol] + sodium [cytosol] + l-tryptophan [extracellular space] | several | - | Slc7a6 and Slc3a2 | -
Y+LAT2 Utilized transport | l-tyrosine [cytosol] + sodium [extracellular space] + l-tryptophan [extracellular space] → l-tryptophan [cytosol] + sodium [cytosol] + l-tyrosine [extracellular space] | several | - | Slc7a6 and Slc3a2 | -
Y+LAT2 Utilized transport | l-tryptophan [cytosol] + sodium [extracellular space] + l-valine [extracellular space] → l-valine [cytosol] + sodium [cytosol] + l-tryptophan [extracellular space] | several | - | Slc7a6 and Slc3a2 | -
Y+LAT2 Utilized transport | l-valine [cytosol] + sodium [extracellular space] + l-tryptophan [extracellular space] → l-tryptophan [cytosol] + sodium [cytosol] + l-valine [extracellular space] | several | - | Slc7a6 and Slc3a2 | -
Amino Acid-Polyamine-Organocation (APC) TCDB:2.A.3.8.1 | l-valine [cytosol] + l-tyrosine [extracellular space] ⇌ l-tyrosine [cytosol] + l-valine [extracellular space] | several | - | Slc7a5 | -
Y+LAT2 Utilized transport | l-tyrosine [cytosol] + sodium [extracellular space] + l-valine [extracellular space] → l-valine [cytosol] + sodium [cytosol] + l-tyrosine [extracellular space] | several | - | Slc7a6 and Slc3a2 | -
Y+LAT2 Utilized transport | l-valine [cytosol] + sodium [extracellular space] + l-tyrosine [extracellular space] → l-tyrosine [cytosol] + sodium [cytosol] + l-valine [extracellular space] | several | - | Slc7a6 and Slc3a2 | -
Y+LAT2 Utilized transport | l-threonine [cytosol] + sodium [extracellular space] + l-valine [extracellular space] → l-valine [cytosol] + sodium [cytosol] + l-threonine [extracellular space] | several | - | Slc7a6 and Slc3a2 | -
Y+LAT2 Utilized transport | l-valine [cytosol] + sodium [extracellular space] + l-threonine [extracellular space] → l-threonine [cytosol] + sodium [cytosol] + l-valine [extracellular space] | several | - | Slc7a6 and Slc3a2 | -
Y+LAT2 Utilized transport | l-threonine [cytosol] + sodium [extracellular space] + l-proline [extracellular space] → l-proline [cytosol] + sodium [cytosol] + l-threonine [extracellular space] | several | - | Slc7a6 and Slc3a2 | -
Amino Acid-Polyamine-Organocation (APC) TCDB:2.A.3.8.15 | l-threonine [cytosol] + l-lysinium(1+) [extracellular space] → l-lysinium(1+) [cytosol] + l-threonine [extracellular space] | several | - | (Slc7a6 or Slc7a9) and Slc3a2 | -
Amino Acid-Polyamine-Organocation (APC) TCDB:2.A.3.8.15 | l-threonine [cytosol] + l-argininium(1+) [extracellular space] → l-argininium(1+) [cytosol] + l-threonine [extracellular space] | several | - | (Slc7a6 or Slc7a9) and Slc3a2 | -
calcium (Ca+2) transport out via proton antiport (periplasm) | H+ [extracellular space] + calcium [cytosol] → H+ [cytosol] + calcium [extracellular space] | several | - | Letm1 | -
Na+/Ca2+-NH4+ exchange | ammonium [extracellular space] + 4 sodium [cytosol] + calcium [extracellular space] ⇌ ammonium [cytosol] + 4 sodium [extracellular space] + calcium [cytosol] | several | - | Slc24a1 or Slc24a2 or Slc24a3 or Slc24a4 or Slc24a5 | -
HMR 0191 | tridecanoic acid [extracellular space] ⇌ tridecanoic acid [cytosol] | several | - | Slc27a6 or Fabp3 or Slc27a1 or Cd36 or Slc27a3 or LOC100754451 or Fabp1 or Fabp7 or Fabp5 or Slc27a4 or Fabp6 or Fabp4 or Fabp12 or Fabp9 | -
HMR 0194 | atp c10h12n5o13p3 [cytosol] + h2o [cytosol] + tridecanoic acid [cytosol] → H+ [cytosol] + phosphate [cytosol] + adp c10h12n5o10p2 [cytosol] + tridecanoic acid [extracellular space] | several | - | Abca1 | -
HMR 0203 | 7z-tetradecenoic acid [extracellular space] ⇌ 7z-tetradecenoic acid [cytosol] | several | - | Slc27a6 or Fabp3 or Slc27a1 or Cd36 or Slc27a3 or LOC100754451 or Fabp1 or Fabp7 or Fabp5 or Slc27a4 or Fabp6 or Fabp4 or Fabp12 or Fabp9 | -
HMR 0207 | atp c10h12n5o13p3 [cytosol] + h2o [cytosol] + 7z-tetradecenoic acid [cytosol] → H+ [cytosol] + phosphate [cytosol] + adp c10h12n5o10p2 [cytosol] + 7z-tetradecenoic acid [extracellular space] | several | - | Abca1 | -
HMR 0208 | 5z-tetradecenoic acid [extracellular space] ⇌ 5z-tetradecenoic acid [cytosol] | several | - | Slc27a6 or Fabp3 or Slc27a1 or Cd36 or Slc27a3 or LOC100754451 or Fabp1 or Fabp7 or Fabp5 or Slc27a4 or Fabp6 or Fabp4 or Fabp12 or Fabp9 | -
HMR 0211 | atp c10h12n5o13p3 [cytosol] + h2o [cytosol] + 5z-tetradecenoic acid [cytosol] → H+ [cytosol] + phosphate [cytosol] + adp c10h12n5o10p2 [cytosol] + 5z-tetradecenoic acid [extracellular space] | several | - | Abca1 | -
HMR 0232 | 7z-hexadecenoic acid [extracellular space] ⇌ 7z-hexadecenoic acid [cytosol] | several | - | Slc27a6 or Fabp3 or Slc27a1 or Cd36 or Slc27a3 or LOC100754451 or Fabp1 or Fabp7 or Fabp5 or Slc27a4 or Fabp6 or Fabp4 or Fabp12 or Fabp9 | -
HMR 0235 | atp c10h12n5o13p3 [cytosol] + h2o [cytosol] + 7z-hexadecenoic acid [cytosol] → H+ [cytosol] + phosphate [cytosol] + adp c10h12n5o10p2 [cytosol] + 7z-hexadecenoic acid [extracellular space] | several | - | Abca1 | -
HMR 0240 | 10z-heptadecenoic acid [extracellular space] ⇌ 10z-heptadecenoic acid [cytosol] | several | - | Slc27a6 or Fabp3 or Slc27a1 or Cd36 or Slc27a3 or LOC100754451 or Fabp1 or Fabp7 or Fabp5 or Slc27a4 or Fabp6 or Fabp4 or Fabp12 or Fabp9 | -
HMR 0243 | atp c10h12n5o13p3 [cytosol] + h2o [cytosol] + 10z-heptadecenoic acid [cytosol] → H+ [cytosol] + phosphate [cytosol] + adp c10h12n5o10p2 [cytosol] + 10z-heptadecenoic acid [extracellular space] | several | - | Abca1 | -
HMR 0244 | 9z-heptadecenoic acid [extracellular space] ⇌ 9z-heptadecenoic acid [cytosol] | several | - | Slc27a6 or Fabp3 or Slc27a1 or Cd36 or Slc27a3 or LOC100754451 or Fabp1 or Fabp7 or Fabp5 or Slc27a4 or Fabp6 or Fabp4 or Fabp12 or Fabp9 | -
HMR 0247 | atp c10h12n5o13p3 [cytosol] + h2o [cytosol] + 9z-heptadecenoic acid [cytosol] → H+ [cytosol] + phosphate [cytosol] + adp c10h12n5o10p2 [cytosol] + 9z-heptadecenoic acid [extracellular space] | several | - | Abca1 | -
HMR 0254 | 13z-octadecenoic acid [extracellular space] ⇌ 13z-octadecenoic acid [cytosol] | several | - | Slc27a6 or Fabp3 or Slc27a1 or Cd36 or Slc27a3 or LOC100754451 or Fabp1 or Fabp7 or Fabp5 or Slc27a4 or Fabp6 or Fabp4 or Fabp12 or Fabp9 | -
HMR 0257 | atp c10h12n5o13p3 [cytosol] + h2o [cytosol] + 13z-octadecenoic acid [cytosol] → H+ [cytosol] + phosphate [cytosol] + adp c10h12n5o10p2 [cytosol] + 13z-octadecenoic acid [extracellular space] | several | - | Abca1 | -
HMR 0270 | 7z-octadecenoic acid [extracellular space] ⇌ 7z-octadecenoic acid [cytosol] | several | - | Slc27a6 or Fabp3 or Slc27a1 or Cd36 or Slc27a3 or LOC100754451 or Fabp1 or Fabp7 or Fabp5 or Slc27a4 or Fabp6 or Fabp4 or Fabp12 or Fabp9 | -
HMR 0273 | atp c10h12n5o13p3 [cytosol] + h2o [cytosol] + 7z-octadecenoic acid [cytosol] → H+ [cytosol] + phosphate [cytosol] + adp c10h12n5o10p2 [cytosol] + 7z-octadecenoic acid [extracellular space] | several | - | Abca1 | -
HMR 0278 | nonadecanoic acid [extracellular space] ⇌ nonadecanoic acid [cytosol] | several | - | Slc27a6 or Fabp3 or Slc27a1 or Cd36 or Slc27a3 or LOC100754451 or Fabp1 or Fabp7 or Fabp5 or Slc27a4 or Fabp6 or Fabp4 or Fabp12 or Fabp9 | -
HMR 0281 | atp c10h12n5o13p3 [cytosol] + h2o [cytosol] + nonadecanoic acid [cytosol] → H+ [cytosol] + phosphate [cytosol] + adp c10h12n5o10p2 [cytosol] + nonadecanoic acid [extracellular space] | several | - | Abca1 | -
HMR 0288 | 13z-eicosenoic acid [extracellular space] ⇌ 13z-eicosenoic acid [cytosol] | several | - | Slc27a6 or Fabp3 or Slc27a1 or Cd36 or Slc27a3 or LOC100754451 or Fabp1 or Fabp7 or Fabp5 or Slc27a4 or Fabp6 or Fabp4 or Fabp12 or Fabp9 | -
HMR 0291 | atp c10h12n5o13p3 [cytosol] + h2o [cytosol] + 13z-eicosenoic acid [cytosol] → H+ [cytosol] + phosphate [cytosol] + adp c10h12n5o10p2 [cytosol] + 13z-eicosenoic acid [extracellular space] | several | - | Abca1 | -
HMR 0296 | 9z-eicosenoic acid [extracellular space] ⇌ 9z-eicosenoic acid [cytosol] | several | - | Slc27a6 or Fabp3 or Slc27a1 or Cd36 or Slc27a3 or LOC100754451 or Fabp1 or Fabp7 or Fabp5 or Slc27a4 or Fabp6 or Fabp4 or Fabp12 or Fabp9 | -
HMR 0299 | atp c10h12n5o13p3 [cytosol] + h2o [cytosol] + 9z-eicosenoic acid [cytosol] → H+ [cytosol] + phosphate [cytosol] + adp c10h12n5o10p2 [cytosol] + 9z-eicosenoic acid [extracellular space] | several | - | Abca1 | -
HMR 0300 | 8z,11z-eicosadienoic acid [extracellular space] ⇌ 8z,11z-eicosadienoic acid [cytosol] | several | - | Slc27a6 or Fabp3 or Slc27a1 or Cd36 or Slc27a3 or LOC100754451 or Fabp1 or Fabp7 or Fabp5 or Slc27a4 or Fabp6 or Fabp4 or Fabp12 or Fabp9 | -
HMR 0303 | atp c10h12n5o13p3 [cytosol] + h2o [cytosol] + 8z,11z-eicosadienoic acid [cytosol] → H+ [cytosol] + phosphate [cytosol] + adp c10h12n5o10p2 [cytosol] + 8z,11z-eicosadienoic acid [extracellular space] | several | - | Abca1 | -
HMR 0304 | 5z,8z,11z-eicosatrienoic acid [extracellular space] ⇌ 5z,8z,11z-eicosatrienoic acid [cytosol] | several | - | Slc27a6 or Fabp3 or Slc27a1 or Cd36 or Slc27a3 or LOC100754451 or Fabp1 or Fabp7 or Fabp5 or Slc27a4 or Fabp6 or Fabp4 or Fabp12 or Fabp9 | -
HMR 0307 | atp c10h12n5o13p3 [cytosol] + h2o [cytosol] + 5z,8z,11z-eicosatrienoic acid [cytosol] → H+ [cytosol] + phosphate [cytosol] + adp c10h12n5o10p2 [cytosol] + 5z,8z,11z-eicosatrienoic acid [extracellular space] | several | - | Abca1 | -
HMR 0308 | heneicosanoic acid [extracellular space] ⇌ heneicosanoic acid [cytosol] | several | - | Slc27a6 or Fabp3 or Slc27a1 or Cd36 or Slc27a3 or LOC100754451 or Fabp1 or Fabp7 or Fabp5 or Slc27a4 or Fabp6 or Fabp4 or Fabp12 or Fabp9 | -
HMR 0311 | atp c10h12n5o13p3 [cytosol] + h2o [cytosol] + heneicosanoic acid [cytosol] → H+ [cytosol] + phosphate [cytosol] + adp c10h12n5o10p2 [cytosol] + heneicosanoic acid [extracellular space] | several | - | Abca1 | -
HMR 0322 | 11z-docosenoic acid [extracellular space] ⇌ 11z-docosenoic acid [cytosol] | several | - | Slc27a6 or Fabp3 or Slc27a1 or Cd36 or Slc27a3 or LOC100754451 or Fabp1 or Fabp7 or Fabp5 or Slc27a4 or Fabp6 or Fabp4 or Fabp12 or Fabp9 | -
HMR 0325 | atp c10h12n5o13p3 [cytosol] + h2o [cytosol] + 11z-docosenoic acid [cytosol] → H+ [cytosol] + phosphate [cytosol] + adp c10h12n5o10p2 [cytosol] + 11z-docosenoic acid [extracellular space] | several | - | Abca1 | -
HMR 0326 | tricosanoic acid [extracellular space] ⇌ tricosanoic acid [cytosol] | several | - | Slc27a6 or Fabp3 or Slc27a1 or Cd36 or Slc27a3 or LOC100754451 or Fabp1 or Fabp7 or Fabp5 or Slc27a4 or Fabp6 or Fabp4 or Fabp12 or Fabp9 | -
HMR 0329 | atp c10h12n5o13p3 [cytosol] + h2o [cytosol] + tricosanoic acid [cytosol] → H+ [cytosol] + phosphate [cytosol] + adp c10h12n5o10p2 [cytosol] + tricosanoic acid [extracellular space] | several | - | Abca1 | -
HMR 0344 | 17z-hexacosenoic acid [extracellular space] ⇌ 17z-hexacosenoic acid [cytosol] | several | - | Slc27a6 or Fabp3 or Slc27a1 or Cd36 or Slc27a3 or LOC100754451 or Fabp1 or Fabp7 or Fabp5 or Slc27a4 or Fabp6 or Fabp4 or Fabp12 or Fabp9 | -
HMR 0347 | atp c10h12n5o13p3 [cytosol] + h2o [cytosol] + 17z-hexacosenoic acid [cytosol] → H+ [cytosol] + phosphate [cytosol] + adp c10h12n5o10p2 [cytosol] + 17z-hexacosenoic acid [extracellular space] | several | - | Abca1 | -
HMR 0380 | 11z,14z,17z-eicosatrienoic acid [extracellular space] ⇌ 11z,14z,17z-eicosatrienoic acid [cytosol] | several | - | Slc27a6 or Fabp3 or Slc27a1 or Cd36 or Slc27a3 or LOC100754451 or Fabp1 or Fabp7 or Fabp5 or Slc27a4 or Fabp6 or Fabp4 or Fabp12 or Fabp9 | -
HMR 0383 | atp c10h12n5o13p3 [cytosol] + h2o [cytosol] + 11z,14z,17z-eicosatrienoic acid [cytosol] → H+ [cytosol] + phosphate [cytosol] + adp c10h12n5o10p2 [cytosol] + 11z,14z,17z-eicosatrienoic acid [extracellular space] | several | - | Abca1 | -
HMR 0384 | 13z,16z,19z-docosatrienoic acid [extracellular space] ⇌ 13z,16z,19z-docosatrienoic acid [cytosol] | several | - | Slc27a6 or Fabp3 or Slc27a1 or Cd36 or Slc27a3 or LOC100754451 or Fabp1 or Fabp7 or Fabp5 or Slc27a4 or Fabp6 or Fabp4 or Fabp12 or Fabp9 | -
HMR 0387 | atp c10h12n5o13p3 [cytosol] + h2o [cytosol] + 13z,16z,19z-docosatrienoic acid [cytosol] → H+ [cytosol] + phosphate [cytosol] + adp c10h12n5o10p2 [cytosol] + 13z,16z,19z-docosatrienoic acid [extracellular space] | several | - | Abca1 | -
HMR 0388 | 10z,13z,16z,19z-docosatetraenoic acid [extracellular space] ⇌ 10z,13z,16z,19z-docosatetraenoic acid [cytosol] | several | - | Slc27a6 or Fabp3 or Slc27a1 or Cd36 or Slc27a3 or LOC100754451 or Fabp1 or Fabp7 or Fabp5 or Slc27a4 or Fabp6 or Fabp4 or Fabp12 or Fabp9 | -
HMR 0391 | atp c10h12n5o13p3 [cytosol] + h2o [cytosol] + 10z,13z,16z,19z-docosatetraenoic acid [cytosol] → H+ [cytosol] + phosphate [cytosol] + adp c10h12n5o10p2 [cytosol] + 10z,13z,16z,19z-docosatetraenoic acid [extracellular space] | several | - | Abca1 | -
HMR 0392 | 12z,15z,18z,21z-tetracosatetraenoic acid [extracellular space] ⇌ 12z,15z,18z,21z-tetracosatetraenoic acid [cytosol] | several | - | Slc27a6 or Fabp3 or Slc27a1 or Cd36 or Slc27a3 or LOC100754451 or Fabp1 or Fabp7 or Fabp5 or Slc27a4 or Fabp6 or Fabp4 or Fabp12 or Fabp9 | -
HMR 0395 | atp c10h12n5o13p3 [cytosol] + h2o [cytosol] + 12z,15z,18z,21z-tetracosatetraenoic acid [cytosol] → H+ [cytosol] + phosphate [cytosol] + adp c10h12n5o10p2 [cytosol] + 12z,15z,18z,21z-tetracosatetraenoic acid [extracellular space] | several | - | Abca1 | -
HMR 0428 | 11z,14z-eicosadienoic acid [extracellular space] ⇌ 11z,14z-eicosadienoic acid [cytosol] | several | - | Slc27a6 or Fabp3 or Slc27a1 or Cd36 or Slc27a3 or LOC100754451 or Fabp1 or Fabp7 or Fabp5 or Slc27a4 or Fabp6 or Fabp4 or Fabp12 or Fabp9 | -
HMR 0431 | atp c10h12n5o13p3 [cytosol] + h2o [cytosol] + 11z,14z-eicosadienoic acid [cytosol] → H+ [cytosol] + phosphate [cytosol] + adp c10h12n5o10p2 [cytosol] + 11z,14z-eicosadienoic acid [extracellular space] | several | - | Abca1 | -
HMR 0432 | 13z,16z-docosadienoic acid [extracellular space] ⇌ 13z,16z-docosadienoic acid [cytosol] | several | - | Slc27a6 or Fabp3 or Slc27a1 or Cd36 or Slc27a3 or LOC100754451 or Fabp1 or Fabp7 or Fabp5 or Slc27a4 or Fabp6 or Fabp4 or Fabp12 or Fabp9 | -
HMR 0435 | atp c10h12n5o13p3 [cytosol] + h2o [cytosol] + 13z,16z-docosadienoic acid [cytosol] → H+ [cytosol] + phosphate [cytosol] + adp c10h12n5o10p2 [cytosol] + 13z,16z-docosadienoic acid [extracellular space] | several | - | Abca1 | -
HMR 0436 | 10z,13z,16z-docosatriynoic acid [extracellular space] ⇌ 10z,13z,16z-docosatriynoic acid [cytosol] | several | - | Slc27a6 or Fabp3 or Slc27a1 or Cd36 or Slc27a3 or LOC100754451 or Fabp1 or Fabp7 or Fabp5 or Slc27a4 or Fabp6 or Fabp4 or Fabp12 or Fabp9 | -
HMR 0439 | atp c10h12n5o13p3 [cytosol] + h2o [cytosol] + 10z,13z,16z-docosatriynoic acid [cytosol] → H+ [cytosol] + phosphate [cytosol] + adp c10h12n5o10p2 [cytosol] + 10z,13z,16z-docosatriynoic acid [extracellular space] | several | - | Abca1 | -
Vitamin D3 release | calciol; (+)-vitamin d3 [cytosol] ⇌ calciol; (+)-vitamin d3 [extracellular space] | several | - | - | -
Vitamin D3 uptake | calciol; (+)-vitamin d3 [extracellular space] → calciol; (+)-vitamin d3 [cytosol] | several | - | Got2 or Cd36 | -
Zinc (Zn2+)-Iron (Fe2+) Permease (ZIP), TCDB:2.A.55.2.3 | H+ [extracellular space] + zinc [extracellular space] → H+ [cytosol] + zinc [cytosol] | several | - | Slc39a12 or Slc39a4 or Slc30a8 or Slc30a10 or Slc39a13 or Slc39a8 or Slc39a14 or Slc11a1 or Slc39a9 or Slc39a6 or Slc39a5 or Slc39a3 or Slc39a11 or Slc39a10 or Slc39a1 or Slc30a9 | -
Zinc extracellular transport | zinc [cytosol] → zinc [extracellular space] | several | - | Slc30a4 or Slc30a1 | -